One subsystem of AGORA2 Enterococcus faecium TX0133C, a genome-scale metabolic model of Enterococcus faecium TX0133C, version 2.01: 5 reactions and 12 genes.

1. Beta-Carotene Dioxygenase, EC 1.13.11.63, 1.14.99.36
   beta-carotene + O2 → 2 All-trans-Retinal  (cytosol)
   Genes: WP_002321510.1

2. Retinol Dehydrogenase (All-Trans), EC 1.1.1.1, 1.1.1.105
   Nicotinamide adenine dinucleotide + All-trans-Retinol ⇌ proton + Nicotinamide adenine dinucleotide - reduced + All-trans-Retinal  (cytosol)
   Genes: HMPREF9527_RS11695 or E6A31_RS07065 [WP_002321677.1] or E6A31_RS07060 [WP_002296645.1] or E6A31_RS00955 [WP_002294206.1] or WP_002287572.1 or E6A31_RS02965 [WP_002287048.1] or E6A31_RS13330 [WP_002288131.1] or HMPREF9527_RS06860

3. Retinol Isomerase (11-Cis), EC 5.2.1.7
   All-trans-Retinol ⇌ 11-cis-retinol  (cytosol)
   Genes: tpiA [WP_002292815.1]

4. Long-Chain-Alcohol O-Fatty-Acyltransferase, EC 2.3.1.75, 2.3.1.76, 2.3.1.135
   Palmitoyl-CoA (n-C16:0CoA) + 11-cis-retinol ⇌ 11-Cis-Retinyl-Palmitate + Coenzyme A  (cytosol)
   Genes: pta [WP_002287068.1] or HMPREF9527_RS11050

5. Acyl-CoA:retinol O-acyltransferase
   Acyl coenzyme A + All-trans-Retinol ⇌ Retinyl Ester + Coenzyme A + proton  (cytosol)
   Genes: pta [WP_002287068.1] or HMPREF9527_RS11050

Subsystem: Vitamin A metabolism